A KEGG organism pathway
Organism: Moritella sp. 24 (Prokaryotes > Bacteria > other Gammaproteobacteria > Alteromonadales)
Derived from the reference map by orthology, which does not show that the pathway is active here.
Only part of this genome's gene assignments is listed here.

Reactions
  3,4-Dihydroxyphenylethyleneglycol <=> 3,4-Dihydroxymandelaldehyde. 3,4-Dihydroxyphenylethyleneglycol + NAD+ <=> 3,4-Dihydroxymandelaldehyde + NADH + H+ (R04880, EC 1.1.1.1). Catalysed by acetaldehyde dehydrogenase / alcohol dehydrogenase: adhE (HWV00_14455).

The pathway described above: Tyrosine metabolism - Moritella sp. 24
KEGG pathway mori00350
Class: Metabolism > Amino acid metabolism
